One subsystem of Path2Models BMID000000140575, a genome-scale metabolic model of Cryptobacterium curtum (strain ATCC 700683 / DSM 15641 / 12-3): 3 reactions and 1 gene.
The model assigns no subsystems; reactions are grouped by the KEGG pathway of their KEGG reaction, so a group may be only a fragment of its pathway. Arrows are two-way because the pipeline did not curate directions.

reaction | equation | compartment | EC | gene rule | PMID
R07890 | H(+) + NADH(2-) + OPC8-3-ketoacyl-CoA ⇌ OPC8-3-hydroxyacyl-CoA + NAD(+) | intracellular | 1.1.1.211, 1.1.1.35 | MetaCyc_GH4Z_371_MONOMER | -
R07894 | H(+) + NADH(2-) + OPC6-3-ketoacyl-CoA ⇌ OPC6-3-hydroxyacyl-CoA + NAD(+) | intracellular | 1.1.1.211, 1.1.1.35 | MetaCyc_GH4Z_371_MONOMER | -
R07898 | H(+) + NADH(2-) + OPC4-3-ketoacyl-CoA ⇌ OPC4-3-hydroxyacyl-CoA + NAD(+) | intracellular | 1.1.1.211, 1.1.1.35 | MetaCyc_GH4Z_371_MONOMER | -

Subsystem: alpha-Linolenic acid metabolism